One subsystem of model_Saccha_Acetone_iML1515 (anicetdji/metabolic-modelling), a genome-scale metabolic model of Escherichia coli str. K-12 substr. MG1655: 277 reactions and 10 genes (part 1 of 2).
The model file names no subsystems; reactions are grouped by the subsystem or pathway that their identifiers have in BiGG, VMH, KEGG or MetaCyc, so a group may be only a fragment of its pathway.

- (R)-Propane-1,2-diol [extracellular space] <=> (R)-Propane-1,2-diol [periplasm]. (R)-Propane-1,2-diol transport via diffusion (extracellular to periplasm), encoded by phoE [b0241] or ompF [b0929] or ompN [b1377] or ompC [b2215].
- (S)-Propane-1,2-diol [extracellular space] <=> (S)-Propane-1,2-diol [periplasm]. (S)-Propane-1,2-diol transport via diffusion (extracellular to periplasm), encoded by phoE [b0241] or ompF [b0929] or ompN [b1377] or ompC [b2215].
- 2',3'-Cyclic AMP [extracellular space] <=> 2',3'-Cyclic AMP [periplasm]. 23cAMP transport via diffusion (extracellular to periplasm), encoded by phoE [b0241] or ompF [b0929] or ompN [b1377] or ompC [b2215].
- 2',3'-Cyclic CMP [extracellular space] <=> 2',3'-Cyclic CMP [periplasm]. 23cCMP transport via diffusion (extracellular to periplasm), encoded by phoE [b0241] or ompF [b0929] or ompN [b1377] or ompC [b2215].
- 2',3'-Cyclic GMP [extracellular space] <=> 2',3'-Cyclic GMP [periplasm]. 23cGMP transport via diffusion (extracellular to periplasm), encoded by phoE [b0241] or ompF [b0929] or ompN [b1377] or ompC [b2215].
- 2',3'-Cyclic UMP [extracellular space] <=> 2',3'-Cyclic UMP [periplasm]. 23cUMP transport via diffusion (extracellular to periplasm), encoded by phoE [b0241] or ompF [b0929] or ompN [b1377] or ompC [b2215].
- 2,3-diaminopropionate [extracellular space] <=> 2,3-diaminopropionate [periplasm]. 2,3-diaminopropionate transport via diffusion, encoded by phoE [b0241] or ompF [b0929] or ompN [b1377] or ompC [b2215].
- Meso-2,6-Diaminoheptanedioate [extracellular space] <=> Meso-2,6-Diaminoheptanedioate [periplasm]. Meso-2,6-Diaminoheptanedioate transport via diffusion (extracellular to periplasm), encoded by phoE [b0241] or ompF [b0929] or ompN [b1377] or ompC [b2215].
- 3,4-Dihydroxyphenylacetaldehyde [extracellular space] <=> 3,4-Dihydroxyphenylacetaldehyde [periplasm]. Dihydroxyphenylacetaldehyde transport via diffusion (extracellular to periplasm), encoded by phoE [b0241] or ompF [b0929] or ompN [b1377] or ompC [b2215].
- 3 AMP [extracellular space] <=> 3 AMP [periplasm]. 3AMP transport via diffusion (extracellular to periplasm), encoded by phoE [b0241] or ompF [b0929] or ompN [b1377] or ompC [b2215].
- 3 CMP [extracellular space] <=> 3 CMP [periplasm]. 3CMP transport via diffusion (extracellular to periplasm), encoded by phoE [b0241] or ompF [b0929] or ompN [b1377] or ompC [b2215].
- Guanosine 3 phosphate [extracellular space] <=> Guanosine 3 phosphate [periplasm]. 3GMP transport via diffusion (extracellular to periplasm), encoded by phoE [b0241] or ompF [b0929] or ompN [b1377] or ompC [b2215].
- 3-Hydroxypropanoate [extracellular space] <=> 3-Hydroxypropanoate [periplasm]. 3-hydroxypropionate transport via diffusion (extracellular to periplasm), encoded by ompN [b1377] or ompF [b0929] or ompC [b2215] or phoE [b0241].
- L-alanine-D-glutamate-meso-2,6-diaminoheptanedioate [extracellular space] <=> L-alanine-D-glutamate-meso-2,6-diaminoheptanedioate [periplasm]. LalaDgluMdap (tripeptide) transport via diffusion (extracellular to periplasm), encoded by phoE [b0241] or ompF [b0929] or ompN [b1377] or ompC [b2215].
- 3 UMP [extracellular space] <=> 3 UMP [periplasm]. 3UMP transport via diffusion (extracellular to periplasm), encoded by phoE [b0241] or ompF [b0929] or ompN [b1377] or ompC [b2215].
- 4-Hydroxyphenylacetaldehyde [extracellular space] <=> 4-Hydroxyphenylacetaldehyde [periplasm]. 4-hydroxyphenylacetaldehyde transport via diffusion (extracellular to periplasm), encoded by phoE [b0241] or ompF [b0929] or ompN [b1377] or ompC [b2215].
- L-alanine-D-glutamate-meso-2,6-diaminoheptanedioate-D-alanine [extracellular space] <=> L-alanine-D-glutamate-meso-2,6-diaminoheptanedioate-D-alanine [periplasm]. LalaDgluMdapDala (pentapeptide) transport via diffusion (extracellular to periplasm), encoded by phoE [b0241] or ompF [b0929] or ompN [b1377] or ompC [b2215].
- 5-Dehydro-D-gluconate [extracellular space] <=> 5-Dehydro-D-gluconate [periplasm]. 5-Dehydro-D-gluconate transport via diffusion (extracellular to periplasm), encoded by ompN [b1377] or phoE [b0241] or ompF [b0929] or ompC [b2215].
- 5-Methylthio-D-ribose [extracellular space] <=> 5-Methylthio-D-ribose [periplasm]. 5-Methylthio-D-ribose transport via proton diffusion (extracellular to periplasm), encoded by ompN [b1377] or ompF [b0929] or ompC [b2215] or phoE [b0241].
- 4-Aminobutanoate [extracellular space] <=> 4-Aminobutanoate [periplasm]. 4-aminobutyrate transport via diffusion (extracellular to periplasm), encoded by phoE [b0241] or ompF [b0929] or ompN [b1377] or ompC [b2215].
- Acetoacetate [extracellular space] <=> Acetoacetate [periplasm]. Acetoacetate transport via diffusion (extracellular to periplasm), encoded by phoE [b0241] or ompF [b0929] or ompN [b1377] or ompC [b2215].
- Acetaldehyde [extracellular space] <=> Acetaldehyde [periplasm]. Acetaldehyde transport via diffusion (extracellular to periplasm), encoded by phoE [b0241] or ompF [b0929] or ompN [b1377] or ompC [b2215].
- N-Acetyl-D-galactosamine 1-phosphate [extracellular space] <=> N-Acetyl-D-galactosamine 1-phosphate [periplasm]. N-acetyl-D-galactosamine 1-phosphate transport via diffusion (extracellular to periplasm), encoded by phoE [b0241] or ompF [b0929] or ompN [b1377] or ompC [b2215].
- N-Acetyl-D-galactosamine [extracellular space] <=> N-Acetyl-D-galactosamine [periplasm]. N-acetyl-D-galactosamine transport via diffusion (extracellular to periplasm), encoded by phoE [b0241] or ompF [b0929] or ompN [b1377] or ompC [b2215].
- N-Acetyl-D-glucosamine 1-phosphate [extracellular space] <=> N-Acetyl-D-glucosamine 1-phosphate [periplasm]. N-acetyl-D-glucosamine 1-phosphate transport via diffusion (extracellular to periplasm), encoded by phoE [b0241] or ompF [b0929] or ompN [b1377] or ompC [b2215].
- N-Acetyl-D-glucosamine [extracellular space] <=> N-Acetyl-D-glucosamine [periplasm]. N-Acetyl-D-glucosamine transport via diffusion (extracellular to periplasm), encoded by phoE [b0241] or ompF [b0929] or ompN [b1377] or ompC [b2215].
- N-Acetyl-D-mannosamine [extracellular space] <=> N-Acetyl-D-mannosamine [periplasm]. N-acetyl-D-mannosamine transport via diffusion (extracellular to periplasm), encoded by ompC [b2215] or phoE [b0241] or ompF [b0929] or ompN [b1377].
- N-Acetylmuramate [extracellular space] => N-Acetylmuramate [periplasm]. N-acetylmuramate transport via diffusion (extracellular to periplasm), encoded by phoE [b0241] or ompF [b0929] or ompN [b1377] or ompC [b2215].
- O-Acetyl-L-serine [extracellular space] <=> O-Acetyl-L-serine [periplasm]. O-Acetyl-L-serine transport via diffusion (extracellular to periplasm), encoded by ompN [b1377] or ompC [b2215] or phoE [b0241] or ompF [b0929].
- Acetate [extracellular space] <=> Acetate [periplasm]. Acetate transport via diffusion (extracellular to periplasm), encoded by phoE [b0241] or ompF [b0929] or ompN [b1377] or ompC [b2215].
- Adenine [extracellular space] <=> Adenine [periplasm]. Adenine transport via diffusion (extracellular to periplasm), encoded by phoE [b0241] or ompF [b0929] or ompN [b1377] or ompC [b2215].
- Agmatine [extracellular space] <=> Agmatine [periplasm]. Agmatine transport via diffusion (extracellular to periplasm), encoded by phoE [b0241] or ompF [b0929] or ompN [b1377] or ompC [b2215].
- 2-Oxoglutarate [extracellular space] <=> 2-Oxoglutarate [periplasm]. Alpha-ketoglutarate transport via diffusion (extracellular to periplasm), encoded by phoE [b0241] or ompF [b0929] or ompN [b1377] or ompC [b2215].
- D-Alanyl-D-alanine [extracellular space] <=> D-Alanyl-D-alanine [periplasm]. D-alanyl-D-alanine (DalaDala) transport via diffusion (extracellular to periplasm), encoded by phoE [b0241] or ompF [b0929] or ompN [b1377] or ompC [b2215].
- L-Alanine [extracellular space] <=> L-Alanine [periplasm]. L-alanine transport via diffusion (extracellular to periplasm), encoded by phoE [b0241] or ompN [b1377] or ompC [b2215] or ompF [b0929].
- Allantoin [extracellular space] <=> Allantoin [periplasm]. Allantoin transport via diffusion (extracellular to periplasm), encoded by phoE [b0241] or ompF [b0929] or ompN [b1377] or ompC [b2215].
- D-Allose [extracellular space] <=> D-Allose [periplasm]. Allose transport via diffusion (extracellular to periplasm), encoded by ompF [b0929] or phoE [b0241] or ompN [b1377] or ompC [b2215].
- AMP [extracellular space] <=> AMP [periplasm]. AMP transport via diffusion (extracellular to periplasm), encoded by ompC [b2215] or phoE [b0241] or ompF [b0929] or ompN [b1377].
- N-Acetyl-D-glucosamine(anhydrous)N-Acetylmuramic acid [extracellular space] <=> N-Acetyl-D-glucosamine(anhydrous)N-Acetylmuramic acid [periplasm]. GlcNAc-anhMurNAc transport via diffusion (extracellular to periplasm), encoded by phoE [b0241] or ompF [b0929] or ompN [b1377] or ompC [b2215].
- Arbutin [extracellular space] => Arbutin [periplasm]. Arbutin transport via diffusion (extracellular to periplasm), encoded by ompC [b2215] or ompF [b0929] or ompN [b1377] or phoE [b0241].
- L-Arabinose [extracellular space] <=> L-Arabinose [periplasm]. L-arabinose transport via diffusion (extracellular to periplasm), encoded by phoE [b0241] or ompF [b0929] or ompN [b1377] or ompC [b2215].
- L-Arginine [extracellular space] <=> L-Arginine [periplasm]. L-arginine transport via diffusion (extracellular to periplasm), encoded by phoE [b0241] or ompF [b0929] or ompN [b1377] or ompC [b2215].
- L-Ascorbate [extracellular space] <=> L-Ascorbate [periplasm]. L-ascorbate transport via diffusion (extracellular to periplasm), encoded by phoE [b0241] or ompF [b0929] or ompN [b1377] or ompC [b2215].
- L-Asparagine [extracellular space] <=> L-Asparagine [periplasm]. L-asparagine transport via diffusion (extracellular to periplasm), encoded by phoE [b0241] or ompF [b0929] or ompN [b1377] or ompC [b2215].
- Arsenite [extracellular space] <=> Arsenite [periplasm]. Arsenite transport via diffusion (extracellular to periplasm), encoded by phoE [b0241] or ompF [b0929] or ompN [b1377] or ompC [b2215].
- L-Aspartate [extracellular space] <=> L-Aspartate [periplasm]. L-aspartate transport via diffusion (extracellular to periplasm), encoded by phoE [b0241] or ompF [b0929] or ompN [b1377] or ompC [b2215].
- Beta-Alanine [extracellular space] <=> Beta-Alanine [periplasm]. Beta-alanine transport via diffusion (extracellular to periplasm), encoded by phoE [b0241] or ompF [b0929] or ompN [b1377] or ompC [b2215].
- Biotin [extracellular space] <=> Biotin [periplasm]. Biotin transport via diffusion (extracellular to periplasm), encoded by ompC [b2215] or ompN [b1377] or phoE [b0241] or ompF [b0929].
- Butanesulfonate [extracellular space] <=> Butanesulfonate [periplasm]. Butanesulfonate transport via diffusion (extracellular to periplasm), encoded by phoE [b0241] or ompF [b0929] or ompN [b1377] or ompC [b2215].
- Butyrate (n-C4:0) [extracellular space] <=> Butyrate (n-C4:0) [periplasm]. Butyrate transport via diffusion (extracellular to periplasm), encoded by phoE [b0241] or ompF [b0929] or ompN [b1377] or ompC [b2215].
- Calcium [extracellular space] <=> Calcium [periplasm]. Calcium (Ca+2) transport via diffusion (extracellular to periplasm) (EC 3.6.3.8), encoded by phoE [b0241] or ompF [b0929] or ompN [b1377] or ompC [b2215].
- Cadmium [extracellular space] <=> Cadmium [periplasm]. Cadmium (Cd+2) transport via diffusion (extracellular to periplasm), encoded by phoE [b0241] or ompF [b0929] or ompN [b1377] or ompC [b2215].
- Cys Gly [extracellular space] <=> Cys Gly [periplasm]. L-Cysteinylglycine transport via diffusion (extracellular to periplasm), encoded by phoE [b0241] or ompF [b0929] or ompN [b1377] or ompC [b2215].
- Choline [extracellular space] <=> Choline [periplasm]. Choline transport via diffusion (extracellular to periplasm), encoded by phoE [b0241] or ompF [b0929] or ompN [b1377] or ompC [b2215].
- N,N'-diacetylchitobiose [extracellular space] <=> N,N'-diacetylchitobiose [periplasm]. Chitobiose transport via diffusion (extracellular to periplasm), encoded by ompC [b2215] or ompF [b0929] or ompN [b1377] or phoE [b0241] or chiP [b0681].
- Citrate [extracellular space] <=> Citrate [periplasm]. Citrate transport via diffusion (extracellular to periplasm), encoded by phoE [b0241] or ompF [b0929] or ompN [b1377] or ompC [b2215].
- Cellobiose [extracellular space] <=> Cellobiose [periplasm]. Cellobiose transport transport via diffusion extracellular to periplasm, encoded by phoE [b0241] or ompN [b1377] or ompF [b0929] or ompC [b2215].
- Chloride [extracellular space] <=> Chloride [periplasm]. Chloride (Cl-1) transport via diffusion (extracellular to periplasm), encoded by phoE [b0241] or ompF [b0929] or ompN [b1377] or ompC [b2215].
- CMP [extracellular space] <=> CMP [periplasm]. CMP transport via diffusion (extracellular to periplasm), encoded by phoE [b0241] or ompF [b0929] or ompN [b1377] or ompC [b2215].
- Chloramphenicol [extracellular space] <=> Chloramphenicol [periplasm]. Chloramphenicol transport via diffusion (extracellular to periplasm), encoded by ompC [b2215] or ompF [b0929] or ompN [b1377] or phoE [b0241].
- CO2 [extracellular space] <=> CO2 [periplasm]. CO2 transport via diffusion (extracellular to periplasm), encoded by phoE [b0241] or ompF [b0929] or ompN [b1377] or ompC [b2215].
- Co2+ [extracellular space] <=> Co2+ [periplasm]. Cobalt (Co+2) transport via diffusion (extracellular to periplasm), encoded by phoE [b0241] or ompF [b0929] or ompN [b1377] or ompC [b2215].
- D-Carnitine [extracellular space] <=> D-Carnitine [periplasm]. D-carnitine transport via diffusion (extracellular to periplasm), encoded by ompN [b1377] or ompC [b2215] or phoE [b0241] or ompF [b0929].
- L-Carnitine [extracellular space] <=> L-Carnitine [periplasm]. L-carnitine transport via diffusion (extracellular to periplasm), encoded by phoE [b0241] or ompF [b0929] or ompN [b1377] or ompC [b2215].
- Cytosine [extracellular space] <=> Cytosine [periplasm]. Cytosine transport via diffusion (extracellular to periplasm), encoded by phoE [b0241] or ompF [b0929] or ompN [b1377] or ompC [b2215].
- Copper [extracellular space] <=> Copper [periplasm]. Copper (Cu+2) transport via diffusion (extracellular to periplasm), encoded by ompN [b1377] or ompC [b2215] or phoE [b0241] or ompF [b0929].
- Cu+ [extracellular space] <=> Cu+ [periplasm]. Copper (Cu+1) transport via diffusion (extracellular to periplasm), encoded by phoE [b0241] or ompF [b0929] or ompN [b1377] or ompC [b2215].
- Hydrogen cyanide [extracellular space] <=> Hydrogen cyanide [periplasm]. Cyanide transport via diffusion (extracellular to periplasm), encoded by phoE [b0241] or ompF [b0929] or ompN [b1377] or ompC [b2215].
- Cyanate [extracellular space] <=> Cyanate [periplasm]. Cyanate transport via diffusion (extracellular to periplasm), encoded by ompC [b2215] or phoE [b0241] or ompF [b0929] or ompN [b1377].
- D-Cysteine [extracellular space] <=> D-Cysteine [periplasm]. D-cysteine transport via diffusion (extracellular to periplasm), encoded by phoE [b0241] or ompF [b0929] or ompN [b1377] or ompC [b2215].
- L Cystine [extracellular space] <=> L Cystine [periplasm]. L cystine transport via diffusion extracellular to periplasm, encoded by ompF [b0929] or phoE [b0241] or ompN [b1377] or ompC [b2215].
- L-Cysteine [extracellular space] <=> L-Cysteine [periplasm]. L-cysteine transport via diffusion (extracellular to periplasm), encoded by phoE [b0241] or ompF [b0929] or ompN [b1377] or ompC [b2215].
- Cytidine [extracellular space] <=> Cytidine [periplasm]. Cytidine transport via diffusion (extracellular to periplasm), encoded by phoE [b0241] or ompF [b0929] or ompN [b1377] or ompC [b2215].
- D-Alanine [extracellular space] <=> D-Alanine [periplasm]. D-Alanine transport via diffusion (extracellular to periplasm), encoded by phoE [b0241] or ompF [b0929] or ompN [b1377] or ompC [b2215].
- DAMP [extracellular space] <=> DAMP [periplasm]. DAMP transport via diffusion (extracellular to periplasm), encoded by phoE [b0241] or ompF [b0929] or ompN [b1377] or ompC [b2215].
- 1,5-Diaminopentane [extracellular space] <=> 1,5-Diaminopentane [periplasm]. 1,5-Diaminopentane transport via diffusion (extracellular to periplasm), encoded by phoE [b0241] or ompF [b0929] or ompN [b1377] or ompC [b2215].
- Decanoate (n-C10:0) [extracellular space] <=> Decanoate (n-C10:0) [periplasm]. Decanoate transport via diffusion (extracellular to periplasm), encoded by phoE [b0241] or ompF [b0929] or ompN [b1377] or ompC [b2215].
- DCMP [extracellular space] <=> DCMP [periplasm]. DCMP transport via diffusion (extracellular to periplasm), encoded by phoE [b0241] or ompF [b0929] or ompN [b1377] or ompC [b2215].
- 2-Dehydro-3-deoxy-D-gluconate [extracellular space] <=> 2-Dehydro-3-deoxy-D-gluconate [periplasm]. 2-dehydro-3-deoxy-D-gluconate transport via diffusion (extracellular to periplasm), encoded by phoE [b0241] or ompF [b0929] or ompN [b1377] or ompC [b2215].
- DGMP [extracellular space] <=> DGMP [periplasm]. DGMP transport via diffusion (extracellular to periplasm), encoded by phoE [b0241] or ompF [b0929] or ompN [b1377] or ompC [b2215].
- Deoxyguanosine [extracellular space] <=> Deoxyguanosine [periplasm]. Deoxyguanosine transport via diffusion (extracellular to periplasm), encoded by phoE [b0241] or ompF [b0929] or ompN [b1377] or ompC [b2215].
- Dihydroxyacetone [extracellular space] <=> Dihydroxyacetone [periplasm]. Dihydroxyacetone transport via diffusion (extracellular to periplasm), encoded by phoE [b0241] or ompF [b0929] or ompN [b1377] or ompC [b2215].
- DIMP [extracellular space] <=> DIMP [periplasm]. DIMP transport via diffusion (extracellular to periplasm), encoded by phoE [b0241] or ompF [b0929] or ompN [b1377] or ompC [b2215].
- Deoxyinosine [extracellular space] <=> Deoxyinosine [periplasm]. Deoxyinosine transport via diffusion (extracellular to periplasm), encoded by phoE [b0241] or ompF [b0929] or ompN [b1377] or ompC [b2215].
- Dimethyl sulfoxide [extracellular space] <=> Dimethyl sulfoxide [periplasm]. Dimethyl sulfoxide transport via diffusion (extracellular to periplasm), encoded by phoE [b0241] or ompF [b0929] or ompN [b1377] or ompC [b2215].
- Dimethyl sulfide [extracellular space] <=> Dimethyl sulfide [periplasm]. Dimethyl sulfide transport via diffusion (extracellular to periplasm), encoded by phoE [b0241] or ompF [b0929] or ompN [b1377] or ompC [b2215].
- Dopamine [extracellular space] <=> Dopamine [periplasm]. Dopamine transport via diffusion (extracellular to periplasm), encoded by phoE [b0241] or ompF [b0929] or ompN [b1377] or ompC [b2215].
- Doxorubicin [extracellular space] <=> Doxorubicin [periplasm]. Doxorubicin transport via diffusion (extracellular to periplasm), encoded by ompF [b0929] or ompC [b2215] or ompN [b1377] or phoE [b0241].
- D-Serine [extracellular space] <=> D-Serine [periplasm]. D-serine transport via diffusion (extracellular to periplasm), encoded by phoE [b0241] or ompF [b0929] or ompN [b1377] or ompC [b2215].
- DTMP [extracellular space] <=> DTMP [periplasm]. DTMP transport via diffusion (extracellular to periplasm), encoded by phoE [b0241] or ompF [b0929] or ompN [b1377] or ompC [b2215].
- DUMP [extracellular space] <=> DUMP [periplasm]. DUMP transport via diffusion (extracellular to periplasm), encoded by phoE [b0241] or ompF [b0929] or ompN [b1377] or ompC [b2215].
- D-Xylonate [extracellular space] <=> D-Xylonate [periplasm]. D-xylonate transport via diffusion (extracellular), encoded by ompN [b1377] or ompF [b0929] or ompC [b2215].
- D-Lactate [extracellular space] <=> D-Lactate [periplasm]. D-lactate transport via diffusion (extracellular to periplasm), encoded by phoE [b0241] or ompF [b0929] or ompN [b1377] or ompC [b2215].
- Ethanolamine [extracellular space] <=> Ethanolamine [periplasm]. Ethanolamine transport via diffusion (extracellular), encoded by phoE [b0241] or ompF [b0929] or ompN [b1377] or ompC [b2215].
- Ethanesulfonate [extracellular space] <=> Ethanesulfonate [periplasm]. Ethanesulfonate transport via diffusion (extracellular to periplasm), encoded by phoE [b0241] or ompF [b0929] or ompN [b1377] or ompC [b2215].
- Ethanol [extracellular space] <=> Ethanol [periplasm]. Ethanol transport via diffusion (extracellular to periplasm), encoded by phoE [b0241] or ompF [b0929] or ompN [b1377] or ompC [b2215].
- D-Fructose 6-phosphate [extracellular space] <=> D-Fructose 6-phosphate [periplasm]. Fructose 6-phosphate transport via diffusion (extracellular to periplasm), encoded by phoE [b0241] or ompF [b0929] or ompN [b1377] or ompC [b2215].
- Formaldehyde [extracellular space] <=> Formaldehyde [periplasm]. Formaldehyde transport via diffusion (extracellular to periplasm), encoded by phoE [b0241] or ompF [b0929] or ompN [b1377] or ompC [b2215].
- Fe2+ [extracellular space] <=> Fe2+ [periplasm]. Iron (II) transport via diffusion (extracellular to periplasm), encoded by ompN [b1377] or ompC [b2215] or phoE [b0241] or ompF [b0929].
- Fe3+ [extracellular space] <=> Fe3+ [periplasm]. Iron (III) transport via diffusion (extracellular to periplasm), encoded by phoE [b0241] or ompF [b0929] or ompN [b1377] or ompC [b2215].
- Formate [extracellular space] <=> Formate [periplasm]. Formate transport via diffusion (extracellular to periplasm), encoded by phoE [b0241] or ompF [b0929] or ompN [b1377] or ompC [b2215].
- Fructoselysine [extracellular space] <=> Fructoselysine [periplasm]. Fructoselysine transporter via diffusion (extracellular), encoded by phoE [b0241] or ompF [b0929] or ompN [b1377] or ompC [b2215].
- D-Fructuronate [extracellular space] <=> D-Fructuronate [periplasm]. D-fructuronate transport via diffusion (extracellular), encoded by phoE [b0241] or ompF [b0929] or ompN [b1377] or ompC [b2215].
- D-Fructose [extracellular space] <=> D-Fructose [periplasm]. D-fructose transport via diffusion (extracellular to periplasm), encoded by phoE [b0241] or ompF [b0929] or ompN [b1377] or ompC [b2215].
- L-Fucose [extracellular space] <=> L-Fucose [periplasm]. L-fucose transport via diffusion (extracellular to periplasm), encoded by phoE [b0241] or ompF [b0929] or ompN [b1377] or ompC [b2215].
- Fumarate [extracellular space] <=> Fumarate [periplasm]. Fumarate transport via diffusion (extracellular to periplasm), encoded by phoE [b0241] or ompF [b0929] or ompN [b1377] or ompC [b2215].
- Fusidic acid [extracellular space] <=> Fusidic acid [periplasm]. Fusidic acid transport via diffusion (extracellular to periplasm), encoded by ompC [b2215] or ompF [b0929] or ompN [b1377] or phoE [b0241].
- Fluoride [periplasm] <=> Fluoride [extracellular space]. Fluoride transport via diffusion, encoded by phoE [b0241] or ompF [b0929] or ompC [b2215] or ompN [b1377].
- D-Glucose 1-phosphate [extracellular space] <=> D-Glucose 1-phosphate [periplasm]. D-glucose 1-phosphate transport via diffusion, encoded by phoE [b0241] or ompF [b0929] or ompN [b1377] or ompC [b2215].
- Sn-Glycero-3-phosphocholine [extracellular space] <=> Sn-Glycero-3-phosphocholine [periplasm]. Glycero-3-phosphocholine transport via diffusion (extracellular to periplasm), encoded by phoE [b0241] or ompF [b0929] or ompN [b1377] or ompC [b2215].
- Sn-Glycero-3-phosphoethanolamine [extracellular space] <=> Sn-Glycero-3-phosphoethanolamine [periplasm]. Glycero-3-phosphoethanolamine transport via diffusion (extracellular to periplasm), encoded by ompF [b0929] or ompN [b1377] or ompC [b2215] or phoE [b0241].
- Glycerophosphoglycerol [extracellular space] <=> Glycerophosphoglycerol [periplasm]. Glycerophoglycerol transport via diffusion (extracellular to periplasm), encoded by phoE [b0241] or ompF [b0929] or ompN [b1377] or ompC [b2215].
- Sn-Glycero-3-phospho-1-inositol [extracellular space] <=> Sn-Glycero-3-phospho-1-inositol [periplasm]. Glycero-3-phospho-1-inositol transport via diffusion (extracellular to periplasm), encoded by phoE [b0241] or ompF [b0929] or ompN [b1377] or ompC [b2215].
- Glycerophosphoserine [extracellular space] <=> Glycerophosphoserine [periplasm]. Glycerophosphserine transport via diffusion (extracellular to periplasm), encoded by phoE [b0241] or ompF [b0929] or ompN [b1377] or ompC [b2215].
- D-Glucose 6-phosphate [extracellular space] <=> D-Glucose 6-phosphate [periplasm]. Glucose 6-phosphate transport via diffusion (extracellular to periplasm), encoded by phoE [b0241] or ompF [b0929] or ompN [b1377] or ompC [b2215].
- Alpha-D-Galactose 1-phosphate [extracellular space] <=> Alpha-D-Galactose 1-phosphate [periplasm]. D-galactose 1-phosphate transport via diffusion (extracellular to periplasm), encoded by phoE [b0241] or ompF [b0929] or ompN [b1377] or ompC [b2215].
- Beta D-Galactose [extracellular space] <=> Beta D-Galactose [periplasm]. Beta D-galactose transport via diffusion (extracellular to periplasm), encoded by ompC [b2215] or phoE [b0241] or ompF [b0929] or ompN [b1377].
- L-Galactonate [extracellular space] <=> L-Galactonate [periplasm]. L-galactonate transport via diffusion (extracellular to periplasm), encoded by ompC [b2215] or ompN [b1377] or ompF [b0929] or phoE [b0241].
- D-Galactonate [extracellular space] <=> D-Galactonate [periplasm]. D-galactonate transport via diffusion (extracellular to periplasm), encoded by phoE [b0241] or ompF [b0929] or ompN [b1377] or ompC [b2215].
- D-Galactarate [extracellular space] <=> D-Galactarate [periplasm]. D-galactarte transport via diffusion (extracellular to periplasm), encoded by phoE [b0241] or ompF [b0929] or ompN [b1377] or ompC [b2215].
- Galactitol [extracellular space] <=> Galactitol [periplasm]. Galactitol transport via diffusion (extracellular to periplasm), encoded by phoE [b0241] or ompF [b0929] or ompN [b1377] or ompC [b2215].
- D-Galacturonate [extracellular space] <=> D-Galacturonate [periplasm]. D-galacturonate transport via diffusion (extracellular to periplasm), encoded by phoE [b0241] or ompF [b0929] or ompN [b1377] or ompC [b2215].
- D-Galactose [extracellular space] <=> D-Galactose [periplasm]. D-galactose transport via diffusion (extracellular to periplasm), encoded by phoE [b0241] or ompF [b0929] or ompN [b1377] or ompC [b2215].
- D-Glucosamine 6-phosphate [extracellular space] <=> D-Glucosamine 6-phosphate [periplasm]. D-glucosamine 6-phosphate transport via diffusion (extracellular to periplasm), encoded by phoE [b0241] or ompF [b0929] or ompN [b1377] or ompC [b2215].
- D-Glucosamine [extracellular space] <=> D-Glucosamine [periplasm]. D-glucosamine transport via diffusion (extracellular to periplasm), encoded by phoE [b0241] or ompF [b0929] or ompN [b1377] or ompC [b2215].
- Gamma-butyrobetaine [extracellular space] <=> Gamma-butyrobetaine [periplasm]. Gamma-butyrobetaine transport via diffusion (extracellular to periplasm), encoded by phoE [b0241] or ompF [b0929] or ompN [b1377] or ompC [b2215].
- GDP [extracellular space] <=> GDP [periplasm]. GDP transport via diffusion (extracellular to periplasm), encoded by ompF [b0929] or ompN [b1377] or ompC [b2215] or phoE [b0241].
- D-Gluconate [extracellular space] <=> D-Gluconate [periplasm]. D-gluconate transport via diffusion (extracellular to periplasm), encoded by phoE [b0241] or ompF [b0929] or ompN [b1377] or ompC [b2215].
- D-Glucarate [extracellular space] <=> D-Glucarate [periplasm]. D-glucarate transport via diffusion (extracellular to periplasm), encoded by phoE [b0241] or ompF [b0929] or ompN [b1377] or ompC [b2215].
- D-Glucuronate 1-phosphate [extracellular space] <=> D-Glucuronate 1-phosphate [periplasm]. D-glucuronate 1-phosphate transport via diffusion (extracellular to periplasm), encoded by phoE [b0241] or ompF [b0929] or ompN [b1377] or ompC [b2215].
- D-Glucuronate [extracellular space] <=> D-Glucuronate [periplasm]. D-glucuronat transport via diffusion (extracellular to periplasm), encoded by phoE [b0241] or ompF [b0929] or ompN [b1377] or ompC [b2215].
- D-Glucose [extracellular space] => D-Glucose [periplasm]. Glucose transport via diffusion (extracellular to periplasm), encoded by lamB [b4036].
- L-Glutamine [extracellular space] <=> L-Glutamine [periplasm]. L-glutamine transport via diffusion (extracellular to periplasm), encoded by ompF [b0929] or ompN [b1377] or ompC [b2215] or phoE [b0241].
- L-Glutamate [extracellular space] <=> L-Glutamate [periplasm]. L-glutamate transport via diffusion (extracellular to periplasm), encoded by phoE [b0241] or ompF [b0929] or ompN [b1377] or ompC [b2215].
- D-Glyceraldehyde [extracellular space] <=> D-Glyceraldehyde [periplasm]. Glyceraldehyde transport via diffusion (extracellular to periplasm), encoded by phoE [b0241] or ompF [b0929] or ompN [b1377] or ompC [b2215].
- Glycine betaine [extracellular space] <=> Glycine betaine [periplasm]. Glycine betaine transport via diffusion (extracellular to periplasm), encoded by phoE [b0241] or ompF [b0929] or ompN [b1377] or ompC [b2215].

Subsystem: Transport, Outer Membrane Porin